Pathway: Microbial metabolism in diverse environments - Ictalurus furcatus (blue catfish) (part 1 of 2)
KEGG pathway ifu01120
Organism: Ictalurus furcatus (blue catfish) (Eukaryotes > Animals > Fishes > Siluriformes)
Genes are placed on KEGG's reference pathway by orthology. The organism may not use every step.
Class: Pathway map

## Pentose phosphate pathway (Pentose phosphate cycle) (module M00004, complete in this genome)
(1) beta-D-Glucose 6-phosphate <=> D-Glucono-1,5-lactone 6-phosphate. beta-D-Glucose 6-phosphate + NADP+ <=> D-Glucono-1,5-lactone 6-phosphate + NADPH + H+ (R02736, EC 1.1.1.363, 1.1.1.49). Catalysed by glucose-6-phosphate 1-dehydrogenase: 128619141, 128619437. Alternatively: beta-D-Glucose 6-phosphate + NAD+ <=> D-Glucono-1,5-lactone 6-phosphate + NADH + H+ (R10907, EC 1.1.1.363). Catalysed by glucose-6-phosphate 1-dehydrogenase: 128619141, 128619437.
(2) D-Glucono-1,5-lactone 6-phosphate <=> 6-Phospho-D-gluconate. D-Glucono-1,5-lactone 6-phosphate + H2O <=> 6-Phospho-D-gluconate (R02035, EC 3.1.1.31). Catalysed by 6-phosphogluconolactonase: pgls (128600536).
(3) 6-Phospho-D-gluconate <=> D-Ribulose 5-phosphate. 6-Phospho-D-gluconate + NADP+ <=> D-Ribulose 5-phosphate + CO2 + NADPH + H+ (R01528, EC 1.1.1.44). Catalysed by 6-phosphogluconate dehydrogenase: pgd (128619721). Alternatively: 6-Phospho-D-gluconate + NAD+ <=> D-Ribulose 5-phosphate + CO2 + NADH + H+ (R10221, EC 1.1.1.343). Catalysed by 6-phosphogluconate dehydrogenase: pgd.
(4) D-Ribulose 5-phosphate <=> D-Xylulose 5-phosphate (R01529, EC 5.1.3.1). Catalysed by ribulose-phosphate 3-epimerase: rpe (128608530).
(5) From the product of step 3: D-Ribulose 5-phosphate <=> D-Ribose 5-phosphate. D-Ribose 5-phosphate <=> D-Ribulose 5-phosphate (R01056, EC 5.3.1.6). Catalysed by ribose 5-phosphate isomerase A: rpia (128605490).
(6) D-Ribose 5-phosphate + D-Xylulose 5-phosphate <=> Sedoheptulose 7-phosphate + D-Glyceraldehyde 3-phosphate. Sedoheptulose 7-phosphate + D-Glyceraldehyde 3-phosphate <=> D-Ribose 5-phosphate + D-Xylulose 5-phosphate (R01641, EC 2.2.1.1). Catalysed by transketolase: 128607645, tktb (128619366).
(7) Sedoheptulose 7-phosphate + D-Glyceraldehyde 3-phosphate <=> D-Erythrose 4-phosphate + D-Fructose 6-phosphate (R08575, EC 2.2.1.2). Catalysed by transaldolase: taldo1 (128606383).
(8) D-Erythrose 4-phosphate + D-Xylulose 5-phosphate <=> D-Fructose 6-phosphate + D-Glyceraldehyde 3-phosphate. D-Fructose 6-phosphate + D-Glyceraldehyde 3-phosphate <=> D-Erythrose 4-phosphate + D-Xylulose 5-phosphate (R01067, EC 2.2.1.1). Catalysed by transketolase: 128607645, tktb.
(9) D-Fructose 6-phosphate <=> alpha-D-Glucose 6-phosphate. alpha-D-Glucose 6-phosphate <=> D-Fructose 6-phosphate (R13199, EC 5.3.1.9). Catalysed by glucose-6-phosphate isomerase: gpib (128607004), gpia (128617822).
(10) alpha-D-Glucose 6-phosphate <=> beta-D-Glucose 6-phosphate (R02739, EC 5.3.1.9). Catalysed by glucose-6-phosphate isomerase: gpib, gpia.

## Reductive pentose phosphate cycle (Calvin cycle) (module M00165, partly present)
(1) CO2 + D-Ribulose 1,5-bisphosphate <=> 3-Phospho-D-glycerate. Reaction R00024. No gene is listed for this step.
(2) 3-Phospho-D-glycerate <=> 3-Phospho-D-glyceroyl phosphate. ATP + 3-Phospho-D-glycerate <=> ADP + 3-Phospho-D-glyceroyl phosphate (R01512, EC 2.7.2.3). Catalysed by phosphoglycerate kinase: pgk1 (128621980).
(3) 3-Phospho-D-glyceroyl phosphate <=> D-Glyceraldehyde 3-phosphate. D-Glyceraldehyde 3-phosphate + Orthophosphate + NAD+ <=> 3-Phospho-D-glyceroyl phosphate + NADH + H+ (R01061, EC 1.2.1.12). Catalysed by glyceraldehyde 3-phosphate dehydrogenase (phosphorylating): gapdh (128610648).
(4) D-Glyceraldehyde 3-phosphate <=> Glycerone phosphate (R01015, EC 5.3.1.1). Catalysed by triosephosphate isomerase (TIM): tpi1b (128608133).
(5) D-Glyceraldehyde 3-phosphate + Glycerone phosphate <=> D-Fructose 1,6-bisphosphate. D-Fructose 1,6-bisphosphate <=> Glycerone phosphate + D-Glyceraldehyde 3-phosphate (R01068, EC 4.1.2.13). Catalysed by fructose-bisphosphate aldolase, class I: aldob (128611863), aldoab (128617397), aldoca (128621729), aldocb (128622494).
(6) D-Fructose 1,6-bisphosphate <=> D-Fructose 6-phosphate. D-Fructose 1,6-bisphosphate + H2O <=> D-Fructose 6-phosphate + Orthophosphate (R00762, EC 3.1.3.11). Catalysed by fructose-1,6-bisphosphatase I: fbp2 (128599076), fbp1a (128599077), 128625630.
(7) D-Fructose 6-phosphate + D-Glyceraldehyde 3-phosphate <=> D-Erythrose 4-phosphate + D-Xylulose 5-phosphate. Reaction R01067 (128607645, tktb), as in step 8 of module M00004.
(8) D-Erythrose 4-phosphate + Glycerone phosphate <=> Sedoheptulose 1,7-bisphosphate. Sedoheptulose 1,7-bisphosphate <=> Glycerone phosphate + D-Erythrose 4-phosphate (R01829, EC 4.1.2.13). Catalysed by fructose-bisphosphate aldolase, class I: aldob, aldoab, aldoca, aldocb.
(9) From the product of step 7: D-Erythrose 4-phosphate + D-Fructose 6-phosphate <=> Sedoheptulose 7-phosphate + D-Glyceraldehyde 3-phosphate. Reaction R08575 (taldo1), as in step 7 of module M00004.
(10) From the product of step 8: Sedoheptulose 1,7-bisphosphate <=> Sedoheptulose 7-phosphate. Reaction R01845. No gene is listed for this step.
(11) Sedoheptulose 7-phosphate + D-Glyceraldehyde 3-phosphate <=> D-Ribose 5-phosphate + D-Xylulose 5-phosphate. Reaction R01641 (128607645, tktb), as in step 6 of module M00004.
(12) D-Ribose 5-phosphate <=> D-Ribulose 5-phosphate. Reaction R01056 (rpia), as in step 5 of module M00004.
(13) From the product of step 11: D-Xylulose 5-phosphate <=> D-Ribulose 5-phosphate. Reaction R01529 (rpe), as in step 4 of module M00004.
(14) D-Ribulose 5-phosphate <=> D-Ribulose 1,5-bisphosphate. Reaction R01523. No gene is listed for this step.

## Further reactions
  Acetyl-CoA <=> Malonyl-CoA. ATP + Acetyl-CoA + HCO3- <=> ADP + Orthophosphate + Malonyl-CoA (R00742, EC 6.4.1.2). Catalysed by acetyl-CoA carboxylase / biotin carboxylase 2: acacb (128625450); acetyl-CoA carboxylase / biotin carboxylase 1: acaca (128603343).
  3-Hydroxypropionyl-CoA <=> Propenoyl-CoA. 3-Hydroxypropionyl-CoA <=> Propenoyl-CoA + H2O (R03045, EC 4.2.1.17). Catalysed by enoyl-CoA hydratase: echs1 (128605818); enoyl-CoA hydratase / 3-hydroxyacyl-CoA dehydrogenase / 3,2-trans-enoyl-CoA isomerase: ehhadh (128608419); enoyl-CoA hydratase / long-chain 3-hydroxyacyl-CoA dehydrogenase: hadhab (128612244), hadhaa (128618654).
  Propanoyl-CoA <=> (S)-Methylmalonyl-CoA. ATP + Propanoyl-CoA + HCO3- <=> ADP + Orthophosphate + (S)-Methylmalonyl-CoA (R01859, EC 6.4.1.3). Catalysed by propionyl-CoA carboxylase alpha subunit: pcca (128601795); propionyl-CoA carboxylase beta subunit: pccb (128621653).
  (S)-Methylmalonyl-CoA <=> (R)-Methylmalonyl-CoA. (R)-Methylmalonyl-CoA <=> (S)-Methylmalonyl-CoA (R02765, EC 5.1.99.1). Catalysed by methylmalonyl-CoA/ethylmalonyl-CoA epimerase: mcee (128602669).
  (R)-Methylmalonyl-CoA <=> Succinyl-CoA (R00833, EC 5.4.99.2). Catalysed by methylmalonyl-CoA mutase: mmut (128601160).
  Succinate <=> Fumarate. Quinone + Succinate <=> Hydroquinone + Fumarate (R02164, EC 1.3.5.1). Catalysed by succinate dehydrogenase (ubiquinone) flavoprotein subunit: sdha (128615738); succinate dehydrogenase (ubiquinone) cytochrome b560 subunit: sdhc (128624088); succinate dehydrogenase (ubiquinone) membrane anchor subunit: sdhdb (128621465).
  Fumarate <=> (S)-Malate. (S)-Malate <=> Fumarate + H2O (R01082, EC 4.2.1.2). Catalysed by fumarate hydratase, class II: fh (128617127).
  Crotonoyl-CoA <=> (S)-3-Hydroxybutanoyl-CoA. (S)-3-Hydroxybutanoyl-CoA <=> Crotonoyl-CoA + H2O (R03026, EC 4.2.1.17). Catalysed by enoyl-CoA hydratase: echs1; enoyl-CoA hydratase / 3-hydroxyacyl-CoA dehydrogenase / 3,2-trans-enoyl-CoA isomerase: ehhadh; enoyl-CoA hydratase / long-chain 3-hydroxyacyl-CoA dehydrogenase: hadhab, hadhaa.
  (S)-3-Hydroxybutanoyl-CoA <=> Acetoacetyl-CoA. (S)-3-Hydroxybutanoyl-CoA + NAD+ <=> Acetoacetyl-CoA + NADH + H+ (R01975, EC 1.1.1.35). Catalysed by 3-hydroxyacyl-CoA dehydrogenase: hadh (128606022); enoyl-CoA hydratase / 3-hydroxyacyl-CoA dehydrogenase / 3,2-trans-enoyl-CoA isomerase: ehhadh.
  Acetoacetyl-CoA <=> Acetyl-CoA. 2 Acetyl-CoA <=> CoA + Acetoacetyl-CoA (R00238, EC 2.3.1.9). Catalysed by acetyl-CoA C-acetyltransferase: acat2 (128601111), acat1 (128620522).
  Pyruvate <=> Oxaloacetate. ATP + Pyruvate + HCO3- <=> ADP + Orthophosphate + Oxaloacetate (R00344, EC 6.4.1.1). Catalysed by pyruvate carboxylase: pcxb (128610144), pcxa (128622366).
  Oxaloacetate <=> (S)-Malate. (S)-Malate + NAD+ <=> Oxaloacetate + NADH + H+ (R00342, EC 1.1.1.37). Catalysed by malate dehydrogenase: mdh1aa (128602241), mdh1ab (128612460); malate dehydrogenase: mdh2 (128620788).
  2-Oxoglutarate <=> Isocitrate. Isocitrate + NADP+ <=> 2-Oxoglutarate + CO2 + NADPH + H+ (R00267, EC 1.1.1.42). Catalysed by isocitrate dehydrogenase: idh2 (128606812), idh1 (128608725).
  Isocitrate <=> cis-Aconitate. Isocitrate <=> cis-Aconitate + H2O (R01900, EC 4.2.1.3). Catalysed by aconitate hydratase: aco1 (128609989), aco2 (128616810).
  cis-Aconitate <=> Citrate. Citrate <=> cis-Aconitate + H2O (R01325, EC 4.2.1.3). Catalysed by aconitate hydratase: aco1, aco2.
  Citrate <=> Acetyl-CoA. ATP + Citrate + CoA <=> ADP + Orthophosphate + Acetyl-CoA + Oxaloacetate (R00352, EC 2.3.3.8). Catalysed by ATP citrate (pro-S)-lyase: aclya (128601919), aclyb (128616700).
  (2S)-Ethylmalonyl-CoA <=> (2R)-Ethylmalonyl-CoA (R09979, EC 5.1.99.1). Catalysed by methylmalonyl-CoA/ethylmalonyl-CoA epimerase: mcee.
  Oxaloacetate + Acetyl-CoA <=> Citrate. Citrate + CoA <=> Acetyl-CoA + H2O + Oxaloacetate (R00351, EC 2.3.3.1). Catalysed by citrate synthase: cs (128619182).
  Isocitrate <=> Oxalosuccinate. Isocitrate + NADP+ <=> Oxalosuccinate + NADPH + H+ (R01899, EC 1.1.1.42). Catalysed by isocitrate dehydrogenase: idh2, idh1.
  Oxalosuccinate <=> 2-Oxoglutarate. Oxalosuccinate <=> 2-Oxoglutarate + CO2 (R00268, EC 1.1.1.42). Catalysed by isocitrate dehydrogenase: idh2, idh1.
  2-Oxoglutarate <=> L-Glutamate. L-Glutamate + NADP+ + H2O <=> 2-Oxoglutarate + Ammonia + NADPH + H+ (R00248, EC 1.4.1.3). Catalysed by glutamate dehydrogenase (NAD(P)+): glud1a (128605922), glud1b (128616971).
  Glutaryl-CoA <=> Crotonoyl-CoA. Glutaryl-CoA + Electron-transferring flavoprotein <=> Crotonoyl-CoA + Reduced electron-transferring flavoprotein + CO2 (R02488, EC 1.3.8.6). Catalysed by glutaryl-CoA dehydrogenase: gcdhb (128599211).
  L-2-Aminoadipate <=> 2-Oxoadipate. L-2-Aminoadipate + 2-Oxoglutarate <=> 2-Oxoadipate + L-Glutamate (R01939, EC 2.6.1.39). Catalysed by kynurenine/2-aminoadipate aminotransferase: aadat (128610318).
  Glycine <=> L-Serine. 5,10-Methylenetetrahydrofolate + Glycine + H2O <=> Tetrahydrofolate + L-Serine (R00945, EC 2.1.2.1). Catalysed by glycine hydroxymethyltransferase: 128600223, 128600224, shmt2 (128614638).
  L-Serine <=> Hydroxypyruvate. L-Serine + Glyoxylate <=> Hydroxypyruvate + Glycine (R00588, EC 2.6.1.45). Catalysed by alanine-glyoxylate transaminase / serine-glyoxylate transaminase / serine-pyruvate transaminase: agxta (128614518), agxtb (128621363).
  Hydroxypyruvate <=> D-Glycerate. D-Glycerate + NAD+ <=> Hydroxypyruvate + NADH + H+ (R01388, EC 1.1.1.81). Catalysed by glyoxylate/hydroxypyruvate reductase: grhprb (128604503), grhpra (128612071).
  D-Glycerate <=> 2-Phospho-D-glycerate. D-Glycerate + ATP <=> 2-Phospho-D-glycerate + ADP (R08572, EC 2.7.1.165). Catalysed by glycerate 2-kinase: glyctk (128615054).
  2-Phospho-D-glycerate <=> Phosphoenolpyruvate. 2-Phospho-D-glycerate <=> Phosphoenolpyruvate + H2O (R00658, EC 4.2.1.11). Catalysed by enolase 1/2/3: 128603325, eno1b (128614503), eno2 (128615935), eno3 (128619294), eno1a (128619499).
  5-Carboxy-2-pentenoyl-CoA <=> (3S)-3-Hydroxyadipyl-CoA. 5-Carboxy-2-pentenoyl-CoA + H2O <=> (3S)-3-Hydroxyadipyl-CoA (R06942, EC 4.2.1.17). Catalysed by enoyl-CoA hydratase: echs1; enoyl-CoA hydratase / 3-hydroxyacyl-CoA dehydrogenase / 3,2-trans-enoyl-CoA isomerase: ehhadh; enoyl-CoA hydratase / long-chain 3-hydroxyacyl-CoA dehydrogenase: hadhab, hadhaa.
  (3S)-3-Hydroxyadipyl-CoA <=> 3-Oxoadipyl-CoA. (3S)-3-Hydroxyadipyl-CoA + NAD+ <=> 3-Oxoadipyl-CoA + NADH + H+ (R06941, EC 1.1.1.35). Catalysed by 3-hydroxyacyl-CoA dehydrogenase: hadh; enoyl-CoA hydratase / 3-hydroxyacyl-CoA dehydrogenase / 3,2-trans-enoyl-CoA isomerase: ehhadh.
  Oxaloacetate <=> L-Aspartate. L-Aspartate + 2-Oxoglutarate <=> Oxaloacetate + L-Glutamate (R00355, EC 2.6.1.1). Catalysed by aspartate aminotransferase, cytoplasmic: got1 (128605608), got1l1 (128607502); aspartate aminotransferase, mitochondrial: got2a (128606750).
  Pyruvate <=> L-Alanine. L-Alanine + 2-Oxoglutarate <=> Pyruvate + L-Glutamate (R00258, EC 2.6.1.2). Catalysed by alanine transaminase: gpt2 (128602702), 128610404, si:ch211-217a12.1 (128616788), gpt (128624304).
  Acetate <=> Acetyl-CoA. ATP + Acetate + CoA <=> AMP + Diphosphate + Acetyl-CoA (R00235, EC 6.2.1.1). Catalysed by acetyl-CoA synthetase: acss2 (128619130), acss2l (128623875).
  Formate + Tetrahydrofolate <=> 10-Formyltetrahydrofolate. Tetrahydrofolate + Formate + ATP <=> ADP + Orthophosphate + 10-Formyltetrahydrofolate (R00943, EC 6.3.4.3). Catalysed by methylenetetrahydrofolate dehydrogenase (NADP+) / methenyltetrahydrofolate cyclohydrolase / formyltetrahydrofolate synthetase: mthfd1a (128600920), mthfd1b (128612678).
  10-Formyltetrahydrofolate <=> 5,10-Methenyltetrahydrofolate. 5,10-Methenyltetrahydrofolate + H2O <=> 10-Formyltetrahydrofolate + H+ (R01655, EC 3.5.4.9). Catalysed by methylenetetrahydrofolate dehydrogenase (NADP+) / methenyltetrahydrofolate cyclohydrolase / formyltetrahydrofolate synthetase: mthfd1a, mthfd1b.
  5,10-Methenyltetrahydrofolate <=> 5,10-Methylenetetrahydrofolate. 5,10-Methylenetetrahydrofolate + NADP+ <=> 5,10-Methenyltetrahydrofolate + NADPH (R01220, EC 1.5.1.5). Catalysed by methylenetetrahydrofolate dehydrogenase (NADP+) / methenyltetrahydrofolate cyclohydrolase / formyltetrahydrofolate synthetase: mthfd1a, mthfd1b.
  (2R)-3-Sulfolactate <=> 3-Sulfopyruvate. (2R)-3-Sulfolactate + NAD+ <=> 3-Sulfopyruvate + NADH + H+ (R07136, EC 1.1.1.37). Catalysed by malate dehydrogenase: mdh1aa, mdh1ab; malate dehydrogenase: mdh2.
  3-Oxopropanoate <=> Acetyl-CoA. 3-Oxopropanoate + CoA + NAD+ <=> Acetyl-CoA + CO2 + NADH + H+ (R00705, EC 1.2.1.18, 1.2.1.27). Catalysed by malonate-semialdehyde dehydrogenase (acetylating) / methylmalonate-semialdehyde dehydrogenase: aldh6a1 (128612428).
  3-Oxopropanoate <=> Acetyl-CoA. 3-Oxopropanoate + CoA + NADP+ <=> Acetyl-CoA + CO2 + NADPH + H+ (R00706, EC 1.2.1.18). Catalysed by malonate-semialdehyde dehydrogenase (acetylating) / methylmalonate-semialdehyde dehydrogenase: aldh6a1.
  Glycerone <=> Glycerone phosphate. ATP + Glycerone <=> ADP + Glycerone phosphate (R01011, EC 2.7.1.29). Catalysed by triose/dihydroxyacetone kinase / FAD-AMP lyase (cyclizing): tkfc (128610107).
  D-Fructose 6-phosphate <=> D-Fructose 1,6-bisphosphate. ATP + D-Fructose 6-phosphate <=> ADP + D-Fructose 1,6-bisphosphate (R00756, EC 2.7.1.11). Catalysed by 6-phosphofructokinase 1: pfkla (128609064), pfklb (128613396), pfkmb (128614775), pfkpa (128614816), pfkma (128619287).
  (S)-Malate <=> Pyruvate + CO2. (S)-Malate + NADP+ <=> Pyruvate + CO2 + NADPH + H+ (R00216, EC 1.1.1.40). Catalysed by malate dehydrogenase (oxaloacetate-decarboxylating)(NADP+): me3 (128609253).
  Sulfate <=> Adenylyl sulfate. ATP + Sulfate <=> Diphosphate + Adenylyl sulfate (R00529, EC 2.7.7.4). Catalysed by 3'-phosphoadenosine 5'-phosphosulfate synthase: papss1 (128606033), papss2b (128616525).
  Adenylyl sulfate <=> 3'-Phosphoadenylyl sulfate. ATP + Adenylyl sulfate <=> ADP + 3'-Phosphoadenylyl sulfate (R00509, EC 2.7.1.25). Catalysed by 3'-phosphoadenosine 5'-phosphosulfate synthase: papss1, papss2b.
  Acetaldehyde <=> Acetate. Acetaldehyde + NAD+ + H2O <=> Acetate + NADH + H+ (R00710, EC 1.2.1.3). Catalysed by aldehyde dehydrogenase (NAD+): 128598997, aldh16a1 (128604469), aldh3a1 (128621344), aldh3a2a (128621345), aldh3a2b (128622288); aldehyde dehydrogenase family 9 member A1: aldh9a1a.1 (128607960), aldh9a1b (128609742); aldehyde dehydrogenase family 7 member A1: aldh7a1 (128620112).
  Acetaldehyde <=> Acetate. Acetaldehyde + NADP+ + H2O <=> Acetate + NADPH + H+ (R00711, EC 1.2.1.5). Catalysed by aldehyde dehydrogenase (NAD(P)+): aldh3b1 (128622276).
  Ethylene oxide <=> Ethylene glycol. Ethylene oxide + H2O <=> Ethylene glycol (R05842, EC 3.3.2.10). Catalysed by soluble epoxide hydrolase / lipid-phosphate phosphatase: ephx2 (128612904).
  Glycolate <=> Glyoxylate. Glycolate + NADP+ <=> Glyoxylate + NADPH + H+ (R00465, EC 1.1.1.79). Catalysed by glyoxylate/hydroxypyruvate reductase: grhprb, grhpra.
  Glycolate <=> Glyoxylate. Glycolate + Oxygen <=> Glyoxylate + Hydrogen peroxide (R00475, EC 1.1.3.15). Catalysed by (S)-2-hydroxy-acid oxidase: hao2 (128609139), hao1 (128612779).
  Succinate <=> Succinyl-CoA. ITP + Succinate + CoA <=> IDP + Orthophosphate + Succinyl-CoA (R00727, EC 6.2.1.4). Catalysed by succinyl-CoA synthetase alpha subunit: suclg1 (128604380); succinyl-CoA synthetase beta subunit: sucla2 (128615910), suclg2 (128624740).
  Fumarate + Acetoacetate <=> 4-Fumarylacetoacetate. Acetoacetate + Fumarate <=> 4-Fumarylacetoacetate + H2O (R01364, EC 3.7.1.2). Catalysed by fumarylacetoacetase: fah (128613524).
  Pyruvate <=> Phosphoenolpyruvate. ATP + Pyruvate <=> ADP + Phosphoenolpyruvate (R00200, EC 2.7.1.40). Catalysed by pyruvate kinase: pkma (128606457), pkmb (128618533).
  Pyruvate <=> Acetyl-CoA. Pyruvate + CoA + NAD+ <=> Acetyl-CoA + CO2 + NADH + H+ (R00209, EC 1.2.1.104). Catalysed by pyruvate dehydrogenase E1 component subunit alpha: pdha1b (128599376); pyruvate dehydrogenase E1 component subunit beta: pdhb (128624782); dihydrolipoyl dehydrogenase: dldh (128618515); pyruvate dehydrogenase E2 component (dihydrolipoyllysine-residue acetyltransferase): dlat (128622567).
  Succinate semialdehyde <=> Succinate. Succinate semialdehyde + NAD+ + H2O <=> Succinate + NADH + H+ (R00713, EC 1.2.1.24). Catalysed by succinate-semialdehyde dehydrogenase: aldh5a1 (128613309).
  Oxaloacetate <=> Phosphoenolpyruvate. GTP + Oxaloacetate <=> GDP + Phosphoenolpyruvate + CO2 (R00431, EC 4.1.1.32). Catalysed by phosphoenolpyruvate carboxykinase (GTP): pck2 (128624492).
  Oxaloacetate <=> Phosphoenolpyruvate. ITP + Oxaloacetate <=> IDP + Phosphoenolpyruvate + CO2 (R00726, EC 4.1.1.32). Catalysed by phosphoenolpyruvate carboxykinase (GTP): pck2.
  L-Glutamate <=> 2-Oxoglutarate. L-Glutamate + NAD+ + H2O <=> 2-Oxoglutarate + Ammonia + NADH + H+ (R00243, EC 1.4.1.3). Catalysed by glutamate dehydrogenase (NAD(P)+): glud1a, glud1b.
